One subsystem of 1108812.3 (emmamglass/ProbioticsAndWomensHealth), a genome-scale metabolic model of Mycobacterium longobardum: 6 reactions and 1 gene.
The model file names no subsystems; reactions are grouped by the subsystem or pathway that their identifiers have in BiGG, VMH, KEGG or MetaCyc, so a group may be only a fragment of its pathway.
Identifiers like mhib:MHIB_21230 are KEGG genes, often of other species, which seem to stand in for this genome's matching genes.

- 2-(2'-Methylthio)ethylmalate <=> 3-(2'-Methylthio)ethylmalate in the cytosol. 2-(2'-methylthio)ethylmalate hydroxymutase (EC 5.4.4.-), encoded by mhib:MHIB_21230.
- 2-(7'-Methylthio)heptylmalate <=> 3-(7'-Methylthio)heptylmalate in the cytosol. 2-(3'-methylthio)heptylmalate hydroxymutase (EC 5.4.4.-), encoded by mhib:MHIB_21230.
- 2-(4'-Methylthio)butylmalate <=> 3-(4'-Methylthio)butylmalate in the cytosol. 2-(3'-methylthio)butylmalate hydroxymutase (EC 5.4.4.-), encoded by mhib:MHIB_21230.
- 2-(5'-Methylthio)pentylmalate <=> 3-(5'-Methylthio)pentylmalate in the cytosol. 2-(3'-methylthio)pentylmalate hydroxymutase (EC 5.4.4.-), encoded by mhib:MHIB_21230.
- 2-(6'-Methylthio)hexylmalate <=> 3-(6'-Methylthio)hexylmalate in the cytosol. 2-(3'-methylthio)hexylmalate hydroxymutase (EC 5.4.4.-), encoded by mhib:MHIB_21230.
- 2-(3'-Methylthio)propylmalate <=> 3-(3'-Methylthio)propylmalate in the cytosol. 2-(3'-methylthio)propylmalate hydroxymutase (EC 5.4.4.-), encoded by mhib:MHIB_21230.

Subsystem: Glucosinolate biosynthesis